Cardiolipin Biosynthesis CL(a-13:0/i-14:0/i-24:0/i-21:0)[rac] (PW592355)

Organism: Bos taurus
Category: Metabolic
Propagated by homology from PW398858

Summary:
Cardiolipin (CL) is an important component of the inner mitochondrial membrane where it constitutes about 20% of the total lipid composition. It is essential for the optimal function of numerous enzymes that are involved in mitochondrial energy metabolism (Wikipedia). Cardiolipin biosynthesis occurs mainly in the mitochondria, but there also exists an alternative synthesis route for CDP-diacylglycerol that takes place in the endoplasmic reticulum. This second route may supplement this pathway. All membrane-localized enzymes are coloured dark green in the image. First, dihydroxyacetone phosphate (or glycerone phosphate) from glycolysis is used by the cytosolic enzyme glycerol-3-phosphate dehydrogenase [NAD(+)] to synthesize sn-glycerol 3-phosphate. Second, the mitochondrial outer membrane enzyme glycerol-3-phosphate acyltransferase esterifies an acyl-group to the sn-1 position of sn-glycerol 3-phosphate to form 1-acyl-sn-glycerol 3-phosphate (lysophosphatidic acid or LPA). Third, the enzyme 1-acyl-sn-glycerol-3-phosphate acyltransferase converts LPA into phosphatidic acid (PA or 1,2-diacyl-sn-glycerol 3-phosphate) by esterifying an acyl-group to the sn-2 position of the glycerol backbone. PA is then transferred to the inner mitochondrial membrane to continue cardiolipin synthesis. Fourth, magnesium-dependent phosphatidate cytidylyltransferase catalyzes the conversion of PA into CDP-diacylglycerol. Fifth, CDP-diacylglycerol--glycerol-3-phosphate 3-phosphatidyltransferase synthesizes phosphatidylglycerophosphate (PGP). Sixth, phosphatidylglycerophosphatase and protein-tyrosine phosphatase dephosphorylates PGP to form phosphatidylglycerol (PG). Last, cardiolipin synthase catalyzes the synthesis of cardiolipin by transferring a phosphatidyl group from a second CDP-diacylglycerol to PG. It requires a divalent metal cation cofactor.

Proteins:
Glycerol-3-phosphate dehydrogenase [NAD(+)], cytoplasmic (GPD1, Q5EA88); Glycerol-3-phosphate dehydrogenase [NAD(+)], cytoplasmic (GPD1, Q2HJE6); Phosphatidate cytidylyltransferase 2 (CDS2, A0JNC1); CDP-diacylglycerol--glycerol-3-phosphate 3-phosphatidyltransferase, mitochondrial (PGS1, Q2KJ28); Glycerol-3-phosphate acyltransferase; 1-Acyl-sn-glycerol-3-phosphate acyltransferase epsilon; Phosphatidylglycerophosphatase and protein-tyrosine phosphatase 1; Cardiolipin synthase

Genes in the diagram:
GPAM, AGPAT4, PTPMT1, CRLS1

Metabolites:
Anteisotridecanoyl-CoA; CDP-DG(a-13:0/i-14:0); CDP-DG(i-24:0/i-21:0); Coenzyme A; Cytidine monophosphate; Cytidine triphosphate; Dihydroxyacetone phosphate; Glycerol 3-phosphate; Hydrogen Ion; Isotetradecanoyl-CoA; LysoPA(a-13:0/0:0); NAD; NADH; PA(a-13:0/i-14:0); PG(16:0/16:0); PGP(a-13:0/i-14:0); Phosphate; Pyrophosphate; Water

Reactions among these elements:
1. Dihydroxyacetone phosphate + NADH => Glycerol 3-phosphate + NAD; enzyme: Glycerol-3-phosphate dehydrogenase [NAD(+)], cytoplasmic (GPD1)
2. Anteisotridecanoyl-CoA + Glycerol 3-phosphate => Coenzyme A + LysoPA(a-13:0/0:0); enzyme: Glycerol-3-phosphate acyltransferase
3. LysoPA(a-13:0/0:0) + Isotetradecanoyl-CoA => PA(a-13:0/i-14:0) + Coenzyme A; enzyme: 1-Acyl-sn-glycerol-3-phosphate acyltransferase epsilon
4. Cytidine triphosphate + PA(a-13:0/i-14:0) => Pyrophosphate + CDP-DG(a-13:0/i-14:0); enzyme: Phosphatidate cytidylyltransferase 2
5. CDP-DG(a-13:0/i-14:0) + Glycerol 3-phosphate => PGP(a-13:0/i-14:0) + Cytidine monophosphate; enzyme: CDP-diacylglycerol--glycerol-3-phosphate 3-phosphatidyltransferase, mitochondrial